# Vancomycin resistance - Shinella sp. XGS7
KEGG pathway shin01502
Organism: Shinella sp. XGS7 (Prokaryotes > Bacteria > Alphaproteobacteria > Shinella)
Derived from the reference map by orthology, which does not show that the pathway is active here.
Only part of this genome's gene assignments is listed here.
Class: Human Diseases > Drug resistance: antimicrobial

## Genes
mraY (LHJ69_22700): phospho-N-acetylmuramoyl-pentapeptide-transferase [K01000; EC 2.7.8.13]
alr (LHJ69_05485): alanine racemase [K01775; EC 5.1.1.1]
murF (LHJ69_22705): UDP-N-acetylmuramoyl-tripeptide--D-alanyl-D-alanine ligase [K01929; EC 6.3.2.10]
murG (LHJ69_22685): UDP-N-acetylglucosamine--N-acetylmuramyl-(pentapeptide) pyrophosphoryl-undecaprenol N-acetylglucosamine transferase [K02563; EC 2.4.1.227]
